One subsystem of MegaModel for ASV00012 from 7 GCFs (ModelSEED/ProjectNotebooks), a genome-scale metabolic model of an organism or community that the file does not name: 141 reactions and 13 genes (part 1 of 2).
The model file names no subsystems; reactions are grouped by the subsystem or pathway that their identifiers have in BiGG, VMH, KEGG or MetaCyc, so a group may be only a fragment of its pathway.

1. 14-methyl-hexa-decanoyl-ACP[acyl-carrier-protein] transferase, EC 2.3.1.180
   14-methyl-hexa-decanoyl-ACP + CoA <-> acyl carrier protein + fa12coa,Anteiso-C17:0 CoA Anteisoheptadecanoyl-CoA  (cytosol)
   Genes: HMPREF0981_RS11875
   MetaNetX MNXR53361

2. 2-methylbutanoyl-CoA[acyl-carrier-protein] transferase, EC 2.3.1.180
   2-methylbutanoyl-CoA(4-) + acyl carrier protein <-> 2-methylbutanoyl-ACP,2-methylbutyryl-ACP + CoA  (cytosol)
   Genes: HMPREF0981_RS11875
   MetaNetX MNXR53357

3. 12-methyl-tetra-decanoyl-ACP[acyl-carrier-protein] transferase, EC 2.3.1.180
   12-methyl-tetra-decanoyl-ACP + CoA <-> acyl carrier protein + fa4coa,Anteiso-C15:0 CoA Anteisopentadecanoyl-CoA  (cytosol)
   Genes: HMPREF0981_RS11875
   MetaNetX MNXR53360

4. 2-methylpropionyl-CoA[acyl-carrier-protein] transferase, EC 2.3.1.180
   acyl carrier protein + isobutyryl-CoA(4-) <-> 2-methylpropionyl-ACP,isobutyryl-ACP + CoA  (cytosol)
   Genes: HMPREF0981_RS11875
   MetaNetX MNXR53359

5. 14-methyl-pentadecanoyl-ACP[acyl-carrier-protein] transferase, EC 2.3.1.180
   14-methyl-pentadecanoyl-ACP + CoA <-> acyl carrier protein + fa6coa,Iso-C16:0 CoA Isohexadecanoyl-CoA  (cytosol)
   Genes: HMPREF0981_RS11875
   MetaNetX MNXR53365

6. 15-methyl-hexa-decanoyl-ACP[acyl-carrier-protein] transferase, EC 2.3.1.180
   15-methyl-hexa-decanoyl-ACP + CoA <-> acyl carrier protein + fa11coa, Iso-C17:0 CoA Isoheptadecanoyl-CoA  (cytosol)
   Genes: HMPREF0981_RS11875
   MetaNetX MNXR53363

7. 13-methyl-tetra-decanoyl-ACP[acyl-carrier-protein] transferase, EC 2.3.1.180
   13-methyl-tetra-decanoyl-ACP + CoA <-> acyl carrier protein + fa3coa,Iso-C15:0 CoA Isopentadecanoyl-CoA  (cytosol)
   Genes: HMPREF0981_RS11875
   MetaNetX MNXR53362

8. 12-methyl-tridecanoyl-ACP[acyl-carrier-protein] transferase, EC 2.3.1.180
   12-methyl-tridecanoyl-ACP + CoA <-> acyl carrier protein + fa1coa,Iso-C14:0 CoA Isotetradecanoyl-CoA  (cytosol)
   Genes: HMPREF0981_RS11875
   MetaNetX MNXR53364

9. 3-methylbutanoyl-CoA[acyl-carrier-protein] transferase, EC 2.3.1.180
   Isovaleryl-CoA + acyl carrier protein <-> 3-methylbutanoyl-ACP,isovaleryl-ACP + CoA  (cytosol)
   Genes: HMPREF0981_RS11875
   MetaNetX MNXR53358

10. hexadecanoyl-ACP[acyl-carrier-protein] transferase, EC 2.3.1.180
   CoA + Palmitoyl-ACP (n-C16:0ACP) <-> acyl carrier protein + Palmitoyl-CoA (n-C16:0CoA)  (cytosol)
   Genes: HMPREF0981_RS11875
   MetaNetX MNXR78083

11. stearyl-ACP[acyl-carrier-protein] transferase, EC 2.3.1.180
   CoA + Octadecanoyl-ACP (n-C18:0ACP) <-> acyl carrier protein + Stearoyl-CoA (n-C18:0CoA)  (cytosol)
   Genes: HMPREF0981_RS11875
   MetaNetX MNXR53368

12. tetradecanoyl-ACP[acyl-carrier-protein] transferase, EC 2.3.1.180
   CoA + Myristoyl-ACP (n-C14:0ACP) <-> acyl carrier protein + Tetradecanoyl-CoA (n-C14:0CoA)  (cytosol)
   Genes: HMPREF0981_RS11875
   MetaNetX MNXR53366

13. myristoyl-1-acylglycerol-3-phosphate O-acyltransferase, EC 2.3.1.51
   1-tetradecanoyl-sn-glycerol 3-phosphate + Tetradecanoyl-CoA (n-C14:0CoA) -> 1,2-ditetradecanoyl-sn-glycerol 3-phosphate + CoA  (cytosol)
   Genes: HMPREF0981_RS11850
   MetaNetX MNXR94333

14. CDP-diacylglycerol synthetase (n-C14:0), EC 2.7.7.41
   CTP + H+ + 1,2-ditetradecanoyl-sn-glycerol 3-phosphate -> CDP-1,2-ditetradecanoylglycerol + Diphosphate  (cytosol)
   Genes: HMPREF0981_RS20520 or HMPREF0981_RS08445
   MetaNetX MNXR82152

15. Phosphatidylglycerol synthase (n-C14:0), EC 2.7.8.5
   CDP-1,2-ditetradecanoylglycerol + Glycerol 3-phosphate -> Phosphatidylglycerophosphate (ditetradecanoyl, n-C14:0) + CMP + H+  (cytosol)
   Genes: HMPREF0981_RS08705 or HMPREF0981_RS16805
   MetaNetX MNXR69693

16. stearoyl-1-acylglycerol-3-phosphate O-acyltransferase, EC 2.3.1.51
   1-octadecanoyl-sn-glycerol 3-phosphate + Stearoyl-CoA (n-C18:0CoA) -> 1,2-dioctadecanoyl-sn-glycerol 3-phosphate + CoA  (cytosol)
   Genes: HMPREF0981_RS11850
   MetaNetX MNXR94334

17. CDP-diacylglycerol synthetase (n-C18:0), EC 2.7.7.41
   CTP + H+ + 1,2-dioctadecanoyl-sn-glycerol 3-phosphate -> CDP-1,2-dioctadecanoylglycerol + Diphosphate  (cytosol)
   Genes: HMPREF0981_RS08445 or HMPREF0981_RS20520
   MetaNetX MNXR82154

18. Phosphatidylglycerol synthase (n-C18:0), EC 2.7.8.5
   CDP-1,2-dioctadecanoylglycerol + Glycerol 3-phosphate -> CMP + H+ + Phosphatidylglycerophosphate (dioctadecanoyl, n-C18:0)  (cytosol)
   Genes: HMPREF0981_RS08705 or HMPREF0981_RS16805
   MetaNetX MNXR69698

19. phosphatidylglycerol phosphate phosphatase (n-C18:0), EC 3.1.3.27
   Phosphatidylglycerophosphate (dioctadecanoyl, n-C18:0) + H2O -> Phosphatidylglycerol (dioctadecanoyl, n-C18:0) + phosphate  (cytosol)
   MetaNetX MNXR69686

20. stearoyl-cardiolipin synthase, EC 2.7.8.-
   2 Phosphatidylglycerol (dioctadecanoyl, n-C18:0) <-> cardiolipin (tetraoctadecanoyl, n-C18:0) + Glycerol  (cytosol)
   Genes: HMPREF0981_RS17850
   MetaNetX MNXR80555

21. myristoyl-cardiolipin synthase, EC 2.7.8.-
   2 Phosphatidylglycerol (ditetradecanoyl, n-C14:0) <-> cardiolipin (tetratetradecanoyl, n-C14:0) + Glycerol  (cytosol)
   Genes: HMPREF0981_RS17850
   MetaNetX MNXR94338

22. palmitoyl-cardiolipin synthase, EC 2.7.8.-
   2 Phosphatidylglycerol (dihexadecanoyl, n-C16:0) <-> cardiolipin (tetrahexadecanoyl, n-C16:0) + Glycerol  (cytosol)
   Genes: HMPREF0981_RS17850
   MetaNetX MNXR80553

23. anteisopentadecanoyl-cardiolipin synthase, EC 2.7.8.-
   2 Phosphatidylglycerol (12-methyl-tetradecanoyl, anteiso-C15) <-> cardiolipin (12-methyl-tetradecanoyl, anteiso-C15) + Glycerol  (cytosol)
   Genes: HMPREF0981_RS17850
   MetaNetX MNXR80560

24. anteisoheptadecanoyl-cardiolipin synthase, EC 2.7.8.-
   2 Phosphatidylglycerol (14-methyl-hexadecanoyl, anteiso-C17) <-> cardiolipin (14-methyl-hexadecanoyl, anteiso-C17) + Glycerol  (cytosol)
   Genes: HMPREF0981_RS17850
   MetaNetX MNXR80557

25. isotetradecanoyl-cardiolipin synthase, EC 2.7.8.-
   2 Phosphatidylglycerol (12-methyltridecanoyl, iso-C14) <-> cardiolipin (12-methyl-tridecanoyl, iso-C14) + Glycerol  (cytosol)
   Genes: HMPREF0981_RS17850
   MetaNetX MNXR80558

26. isopentadecanoyl-cardiolipin synthase, EC 2.7.8.-
   2 Phosphatidylglycerol (13-methyltetradecanoyl, iso-C15) <-> cardiolipin (13-methyl-tetradecanoyl, iso-C15) + Glycerol  (cytosol)
   Genes: HMPREF0981_RS17850
   MetaNetX MNXR80559

27. isohexadecanoyl-cardiolipin synthase, EC 2.7.8.-
   2 Phosphatidylglycerol (14-methylpentadecanoyl, iso-C16) <-> cardiolipin (14-methyl-pentadecanoyl, iso-C16) + Glycerol  (cytosol)
   Genes: HMPREF0981_RS17850
   MetaNetX MNXR80561

28. isoheptadecanoyl-cardiolipin synthase, EC 2.7.8.-
   2 Phosphatidylglycerol (15-methyl-hexadecanoyl, iso-C17) <-> cardiolipin (15-methyl-hexadecanoyl, iso-C17) + Glycerol  (cytosol)
   Genes: HMPREF0981_RS17850
   MetaNetX MNXR80556

29. Phosphatidylserine syntase (n-C18:0), EC 2.7.8.8
   CDP-1,2-dioctadecanoylglycerol + L-serine -> CMP + H+ + phosphatidylserine (dioctadecanoyl, n-C18:0)  (cytosol)
   MetaNetX MNXR69817

30. Phosphatidylserine decarboxylase (n-C18:0), EC 4.1.1.65
   phosphatidylserine (dioctadecanoyl, n-C18:0) + H+ -> phosphatidylethanolamine (dioctadecanoyl, n-C18:0) + CO2  (cytosol)
   MetaNetX MNXR69806

31. palmitoyl-1-acylglycerol-3-phosphate O-acyltransferase, EC 2.3.1.51
   1-hexadecanoyl-sn-glycerol 3-phosphate + Palmitoyl-CoA (n-C16:0CoA) -> 1,2-dihexadecanoyl-sn-glycerol 3-phosphate + CoA  (cytosol)
   Genes: HMPREF0981_RS11850
   MetaNetX MNXR94332

32. CDP-diacylglycerol synthetase (n-C16:0), EC 2.7.7.41
   CTP + H+ + 1,2-dihexadecanoyl-sn-glycerol 3-phosphate -> CDP-1,2-dihexadecanoylglycerol + Diphosphate  (cytosol)
   Genes: HMPREF0981_RS20520 or HMPREF0981_RS08445
   MetaNetX MNXR82153

33. Phosphatidylglycerol synthase (n-C16:0), EC 2.7.8.5
   CDP-1,2-dihexadecanoylglycerol + Glycerol 3-phosphate -> Phosphatidylglycerophosphate (dihexadecanoyl, n-C16:0) + CMP + H+  (cytosol)
   Genes: HMPREF0981_RS16805 or HMPREF0981_RS08705
   MetaNetX MNXR69695

34. isotetradecanoyl-1-acylglycerol-3-phosphate O-acyltransferase, EC 2.3.1.51
   1-isotetradecanoyl-sn-glycerol 3-phosphate (12-methyl-tridecanoyl, iso-C14) + fa1coa,Iso-C14:0 CoA Isotetradecanoyl-CoA -> 1,2-diisotetradecanoyl-sn-glycerol 3-phosphate (12-methyl-tridecanoyl, iso-C14) + CoA + H+  (cytosol)
   Genes: HMPREF0981_RS11850
   MetaNetX MNXR28673

35. isotetradecanoyl-phosphatidate cytidylyltransferase, EC 2.7.7.41
   CTP + H+ + 1,2-diisotetradecanoyl-sn-glycerol 3-phosphate (12-methyl-tridecanoyl, iso-C14) -> CDP-1,2-diisotetradecanoylglycerol (12-methyl-tridecanoyl, iso-C14) + Diphosphate  (cytosol)
   Genes: HMPREF0981_RS20520 or HMPREF0981_RS08445
   MetaNetX MNXR80503

36. isotetradecanoyl-CDPdiacylglycerolsn-glycerol-3-phosphate 3-phosphatidyltransferase, EC 2.7.8.5
   CDP-1,2-diisotetradecanoylglycerol (12-methyl-tridecanoyl, iso-C14) + Glycerol 3-phosphate -> Phosphatidylglycerophosphate (12-methyltridecanoyl, iso-C14) + CMP + H+  (cytosol)
   Genes: HMPREF0981_RS16805 or HMPREF0981_RS08705
   MetaNetX MNXR28718

37. isotetradecanoyl-glycerol-3-phosphate O-acyltransferase, EC 2.3.1.15
   Glycerol 3-phosphate + H+ + fa1coa,Iso-C14:0 CoA Isotetradecanoyl-CoA -> 1-isotetradecanoyl-sn-glycerol 3-phosphate (12-methyl-tridecanoyl, iso-C14) + CoA  (cytosol)
   Genes: unknown gene and HMPREF0981_RS07450
   MetaNetX MNXR28664

38. isopentadecanoyl-1-acylglycerol-3-phosphate O-acyltransferase, EC 2.3.1.51
   1-isopentadecanoyl-sn-glycerol 3-phosphate (13-methyl-tetradecanoyl, iso-C15) + fa3coa,Iso-C15:0 CoA Isopentadecanoyl-CoA -> 1,2-diisopentadecanoyl-sn-glycerol 3-phosphate (13-methyl-tetradecanoyl, iso-C15) + CoA + H+  (cytosol)
   Genes: HMPREF0981_RS11850
   MetaNetX MNXR28674

39. isopentadecanoyl-phosphatidate cytidylyltransferase, EC 2.7.7.41
   CTP + H+ + 1,2-diisopentadecanoyl-sn-glycerol 3-phosphate (13-methyl-tetradecanoyl, iso-C15) -> CDP-1,2-diisopentadecanoylglycerol (13-methyl-tetradecanoyl, iso-C15) + Diphosphate  (cytosol)
   Genes: HMPREF0981_RS08445 or HMPREF0981_RS20520
   MetaNetX MNXR80504

40. isopentadecanoyl-CDPdiacylglycerolsn-glycerol-3-phosphate 3-phosphatidyltransferase, EC 2.7.8.5
   CDP-1,2-diisopentadecanoylglycerol (13-methyl-tetradecanoyl, iso-C15) + Glycerol 3-phosphate -> Phosphatidylglycerophosphate (13-methyltetradecanoyl, iso-C15) + CMP + H+  (cytosol)
   Genes: HMPREF0981_RS08705 or HMPREF0981_RS16805
   MetaNetX MNXR28719

41. isopentadecanoyl-glycerol-3-phosphate O-acyltransferase, EC 2.3.1.15
   Glycerol 3-phosphate + H+ + fa3coa,Iso-C15:0 CoA Isopentadecanoyl-CoA -> 1-isopentadecanoyl-sn-glycerol 3-phosphate (13-methyl-tetradecanoyl, iso-C15) + CoA  (cytosol)
   Genes: HMPREF0981_RS07450 and unknown gene
   MetaNetX MNXR28665

42. isoheptadecanoyl-1-acylglycerol-3-phosphate O-acyltransferase, EC 2.3.1.51
   1-isoheptadecanoyl-sn-glycerol 3-phosphate (15-methyl-hexadecanoyl, iso-C17) + fa11coa, Iso-C17:0 CoA Isoheptadecanoyl-CoA -> 1,2-diisoheptadecanoyl-sn-glycerol 3-phosphate (15-methyl-hexadecanoyl, iso-C17) + CoA  (cytosol)
   Genes: HMPREF0981_RS11850
   MetaNetX MNXR28672

43. isoheptadecanoyl-phosphatidate cytidylyltransferase, EC 2.7.7.41
   CTP + H+ + 1,2-diisoheptadecanoyl-sn-glycerol 3-phosphate (15-methyl-hexadecanoyl, iso-C17) -> CDP-1,2-diisoheptadecanoylglycerol (15-methyl-hexadecanoyl, iso-C17) + Diphosphate  (cytosol)
   Genes: HMPREF0981_RS08445 or HMPREF0981_RS20520
   MetaNetX MNXR80501

44. isoheptadecanoyl-CDPdiacylglycerolsn-glycerol-3-phosphate 3-phosphatidyltransferase, EC 2.7.8.5
   CDP-1,2-diisoheptadecanoylglycerol (15-methyl-hexadecanoyl, iso-C17) + Glycerol 3-phosphate -> CMP + H+ + Phosphatidylglycerophosphate (15-methyl-hexadecanoyl, iso-C17)  (cytosol)
   Genes: HMPREF0981_RS16805 or HMPREF0981_RS08705
   MetaNetX MNXR28716

45. isoheptadecanoyl-Phosphatidylglycerophosphate phosphohydrolase, EC 3.1.3.27
   Phosphatidylglycerophosphate (15-methyl-hexadecanoyl, iso-C17) + H2O -> Phosphatidylglycerol (15-methyl-hexadecanoyl, iso-C17) + phosphate  (cytosol)
   MetaNetX MNXR28722

46. isoheptadecanoyl-CDPdiacylglycerol-serine O-phosphatidyltransferase, EC 2.7.8.8
   CDP-1,2-diisoheptadecanoylglycerol (15-methyl-hexadecanoyl, iso-C17) + L-serine -> CMP + H+ + Phosphatidylserine (15-methyl-hexadecanoyl, iso-C17)  (cytosol)
   MetaNetX MNXR28683

47. isoheptadecanoyl-phosphatidylserine decarboxylase, EC 4.1.1.65
   Phosphatidylserine (15-methyl-hexadecanoyl, iso-C17) + H+ -> Phosphatidylethanolamine (15-methyl-hexadecanoyl, iso-C17) + CO2  (cytosol)
   MetaNetX MNXR28689

48. isoheptadecanoyl-glycerol-3-phosphate O-acyltransferase, EC 2.3.1.15
   Glycerol 3-phosphate + fa11coa, Iso-C17:0 CoA Isoheptadecanoyl-CoA -> 1-isoheptadecanoyl-sn-glycerol 3-phosphate (15-methyl-hexadecanoyl, iso-C17) + CoA  (cytosol)
   Genes: unknown gene and HMPREF0981_RS07450
   MetaNetX MNXR28662

49. isohexadecanoyl-1-acylglycerol-3-phosphate O-acyltransferase, EC 2.3.1.51
   1-isohexadecanoyl-sn-glycerol 3-phosphate (14-methyl-pentadecanoyl, iso-C16) + fa6coa,Iso-C16:0 CoA Isohexadecanoyl-CoA -> 1,2-diisohexadecanoyl-sn-glycerol 3-phosphate (14-methyl-pentadecanoyl, iso-C16) + CoA + H+  (cytosol)
   Genes: HMPREF0981_RS11850
   MetaNetX MNXR28676

50. isohexadecanoyl-phosphatidate cytidylyltransferase, EC 2.7.7.41
   CTP + H+ + 1,2-diisohexadecanoyl-sn-glycerol 3-phosphate (14-methyl-pentadecanoyl, iso-C16) -> CDP-1,2-diisohexadecanoylglycerol (14-methyl-pentadecanoyl, iso-C16) + Diphosphate  (cytosol)
   Genes: HMPREF0981_RS20520 or HMPREF0981_RS08445
   MetaNetX MNXR80506

51. isohexadecanoyl-CDPdiacylglycerolsn-glycerol-3-phosphate 3-phosphatidyltransferase, EC 2.7.8.5
   CDP-1,2-diisohexadecanoylglycerol (14-methyl-pentadecanoyl, iso-C16) + Glycerol 3-phosphate -> Phosphatidylglycerophosphate (14-methylpentadecanoyl, iso-C16) + CMP + H+  (cytosol)
   Genes: HMPREF0981_RS08705 or HMPREF0981_RS16805
   MetaNetX MNXR28721

52. isohexadecanoyl-glycerol-3-phosphate O-acyltransferase, EC 2.3.1.15
   Glycerol 3-phosphate + H+ + fa6coa,Iso-C16:0 CoA Isohexadecanoyl-CoA -> 1-isohexadecanoyl-sn-glycerol 3-phosphate (14-methyl-pentadecanoyl, iso-C16) + CoA  (cytosol)
   Genes: unknown gene and HMPREF0981_RS07450
   MetaNetX MNXR28667

53. anteisopentadecanoyl-1-acylglycerol-3-phosphate O-acyltransferase, EC 2.3.1.51
   1-anteisopentadecanoyl-sn-glycerol 3-phosphate (12-methyl-tetradecanoyl, anteiso-C15) + fa4coa,Anteiso-C15:0 CoA Anteisopentadecanoyl-CoA -> 1,2-dianteisopentadecanoyl-sn-glycerol 3-phosphate (12-methyl-tetradecanoyl, anteiso-C15) + CoA + H+  (cytosol)
   Genes: HMPREF0981_RS11850
   MetaNetX MNXR28675

54. anteisopentadecanoyl-phosphatidate cytidylyltransferase, EC 2.7.7.41
   CTP + H+ + 1,2-dianteisopentadecanoyl-sn-glycerol 3-phosphate (12-methyl-tetradecanoyl, anteiso-C15) -> CDP-1,2-dianteisopentadecanoylglycerol (12-methyl-tetradecanoyl, anteiso-C15) + Diphosphate  (cytosol)
   Genes: HMPREF0981_RS08445 or HMPREF0981_RS20520
   MetaNetX MNXR80505

55. anteisopentadecanoyl-CDPdiacylglycerolsn-glycerol-3-phosphate 3-phosphatidyltransferase, EC 2.7.8.5
   CDP-1,2-dianteisopentadecanoylglycerol (12-methyl-tetradecanoyl, anteiso-C15) + Glycerol 3-phosphate -> Phosphatidylglycerophosphate (12-methyl-tetradecanoyl, anteiso-C15) + CMP + H+  (cytosol)
   Genes: HMPREF0981_RS08705 or HMPREF0981_RS16805
   MetaNetX MNXR28720

56. anteisopentadecanoyl-glycerol-3-phosphate O-acyltransferase, EC 2.3.1.15
   fa4coa,Anteiso-C15:0 CoA Anteisopentadecanoyl-CoA + Glycerol 3-phosphate + H+ -> 1-anteisopentadecanoyl-sn-glycerol 3-phosphate (12-methyl-tetradecanoyl, anteiso-C15) + CoA  (cytosol)
   Genes: HMPREF0981_RS07450 and unknown gene
   MetaNetX MNXR28666

57. anteisoheptadecanoyl-1-acylglycerol-3-phosphate O-acyltransferase, EC 2.3.1.51
   1-anteisoheptadecanoyl-sn-glycerol 3-phosphate (14-methyl-hexadecanoyl, anteiso-C17) + fa12coa,Anteiso-C17:0 CoA Anteisoheptadecanoyl-CoA -> 1,2-dianteisoheptadecanoyl-sn-glycerol 3-phosphate (14-methyl-hexadecanoyl, anteiso-C17) + CoA  (cytosol)
   Genes: HMPREF0981_RS11850
   MetaNetX MNXR28671

58. anteisoheptadecanoyl-phosphatidate cytidylyltransferase, EC 2.7.7.41
   CTP + H+ + 1,2-dianteisoheptadecanoyl-sn-glycerol 3-phosphate (14-methyl-hexadecanoyl, anteiso-C17) -> CDP-1,2-dianteisoheptadecanoylglycerol (14-methyl-hexadecanoyl, anteiso-C17) + Diphosphate  (cytosol)
   Genes: HMPREF0981_RS08445 or HMPREF0981_RS20520
   MetaNetX MNXR80502

59. anteisoheptadecanoyl-CDPdiacylglycerolsn-glycerol-3-phosphate 3-phosphatidyltransferase, EC 2.7.8.5
   CDP-1,2-dianteisoheptadecanoylglycerol (14-methyl-hexadecanoyl, anteiso-C17) + Glycerol 3-phosphate -> CMP + H+ + Phosphatidylglycerophosphate (14-methyl-hexadecanoyl, anteiso-C17)  (cytosol)
   Genes: HMPREF0981_RS08705 or HMPREF0981_RS16805
   MetaNetX MNXR28717

60. anteisoheptadecanoyl-Phosphatidylglycerophosphate phosphohydrolase, EC 3.1.3.27
   Phosphatidylglycerophosphate (14-methyl-hexadecanoyl, anteiso-C17) + H2O -> Phosphatidylglycerol (14-methyl-hexadecanoyl, anteiso-C17) + phosphate  (cytosol)
   MetaNetX MNXR28723

61. anteisoheptadecanoyl-CDPdiacylglycerol-serine O-phosphatidyltransferase, EC 2.7.8.8
   CDP-1,2-dianteisoheptadecanoylglycerol (14-methyl-hexadecanoyl, anteiso-C17) + L-serine -> CMP + H+ + Phosphatidylserine (14-methyl-hexadecanoyl, anteiso-C17)  (cytosol)
   MetaNetX MNXR28684

62. anteisoheptadecanoyl-phosphatidylserine decarboxylase, EC 4.1.1.65
   Phosphatidylserine (14-methyl-hexadecanoyl, anteiso-C17) + H+ -> Phosphatidylethanolamine (14-methyl-hexadecanoyl, anteiso-C17) + CO2  (cytosol)
   MetaNetX MNXR28690

63. anteisoheptadecanoyl-glycerol-3-phosphate O-acyltransferase, EC 2.3.1.15
   fa12coa,Anteiso-C17:0 CoA Anteisoheptadecanoyl-CoA + Glycerol 3-phosphate -> 1-anteisoheptadecanoyl-sn-glycerol 3-phosphate (14-methyl-hexadecanoyl, anteiso-C17) + CoA  (cytosol)
   Genes: unknown gene and HMPREF0981_RS07450
   MetaNetX MNXR28663

64. diacylglycerol kinase (n-C12:0), EC 2.7.1.107
   1,2-Diacyl-sn-glycerol (didodecanoyl, n-C12:0) + ATP -> ADP + H+ + 1,2-didodecanoyl-sn-glycerol 3-phosphate  (cytosol)
   Genes: HMPREF0981_RS07680
   MetaNetX MNXR94179

65. CDP-diacylglycerol synthetase (n-C12:0), EC 2.7.7.41
   CTP + H+ + 1,2-didodecanoyl-sn-glycerol 3-phosphate -> CDP-1,2-didodecanoylglycerol + Diphosphate  (cytosol)
   Genes: HMPREF0981_RS20520 or HMPREF0981_RS08445
   MetaNetX MNXR68647

66. Phosphatidylglycerol synthase (n-C12:0), EC 2.7.8.5
   CDP-1,2-didodecanoylglycerol + Glycerol 3-phosphate -> Phosphatidylglycerophosphate (didodecanoyl, n-C12:0) + CMP + H+  (cytosol)
   Genes: HMPREF0981_RS08705 or HMPREF0981_RS16805
   MetaNetX MNXR69692

67. diacylglycerol kinase (n-C14:0), EC 2.7.1.107
   1,2-Diacyl-sn-glycerol (ditetradecanoyl, n-C14:0) + ATP -> ADP + H+ + 1,2-ditetradecanoyl-sn-glycerol 3-phosphate  (cytosol)
   Genes: HMPREF0981_RS07680
   MetaNetX MNXR94180

68. diacylglycerol kinase (n-C14:1), EC 2.7.1.107
   1,2-Diacyl-sn-glycerol (ditetradec-7-enoyl, n-C14:1) + ATP -> ADP + H+ + 1,2-ditetradec-7-enoyl-sn-glycerol 3-phosphate  (cytosol)
   Genes: HMPREF0981_RS07680
   MetaNetX MNXR94181

69. CDP-diacylglycerol synthetase (n-C14:1), EC 2.7.7.41
   CTP + H+ + 1,2-ditetradec-7-enoyl-sn-glycerol 3-phosphate -> CDP-1,2-ditetradec-7-enoylglycerol + Diphosphate  (cytosol)
   Genes: HMPREF0981_RS08445 or HMPREF0981_RS20520
   MetaNetX MNXR68649

70. Phosphatidylglycerol synthase (n-C14:1), EC 2.7.8.5
   CDP-1,2-ditetradec-7-enoylglycerol + Glycerol 3-phosphate -> Phosphatidylglycerophosphate (ditetradec-7-enoyl, n-C14:1) + CMP + H+  (cytosol)
   Genes: HMPREF0981_RS16805 or HMPREF0981_RS08705
   MetaNetX MNXR69694

Subsystem: Glycerophospholipid metabolism